One subsystem of GCA_000026225.1 (dienerlab/2026_strain_course), a genome-scale metabolic model of an organism or community that the file does not name: 7 reactions and 3 genes.

- D-Glucose <-> D-Fructose in the cytosol. D-glucose aldose-ketose-isomerase (EC 5.3.1.5), encoded by CU928158_2_3388.
- beta-D-Glucose <-> D-Fructose in the cytosol. D-glucose aldose-ketose-isomerase (EC 5.3.1.5), encoded by CU928158_2_3388.
- ALPHA-D-GLUCOSE <-> D-Fructose in the cytosol. alpha-D-Glucose aldose-ketose-isomerase (EC 5.3.1.5), encoded by CU928158_2_3388.
- Xylose <-> D-Lyxulose in the cytosol. D-xylose aldose-ketose-isomerase (EC 5.3.1.5), encoded by CU928158_2_3388.
- ATP + D-Lyxulose -> H+ + ADP + D-Xylulose5-phosphate in the cytosol. ATP:D-xylulose 5-phosphotransferase (EC 2.7.1.17), encoded by CU928158_2_2065 or CU928158_2_3387.
- alpha-D-Xylose <-> D-Lyxulose in the cytosol. D-xylose aldose-ketose-isomerase (EC 5.3.1.5), encoded by CU928158_2_3388.
- beta-D-Xylose <-> D-Lyxulose in the cytosol. D-xylose aldose-ketose-isomerase (EC 5.3.1.5), encoded by CU928158_2_3388.

Genes: CU928158_2_3388, CU928158_2_2065, CU928158_2_3387

Subsystem: D-xylose degradation I